A KEGG organism pathway
Organism: Yersinia entomophaga (Prokaryotes > Bacteria > Enterobacteria > Yersinia) (part 2 of 9)
The steps and any description are KEGG's general ones. This genome's genes are matched to them by orthology.

[Reaction sequence 5]
Step 8: 1-(5-Phospho-D-ribosyl)-5-amino-4-imidazolecarboxylate <=> 1-(5'-Phosphoribosyl)-5-amino-4-(N-succinocarboxamide)-imidazole. ATP + 1-(5-Phospho-D-ribosyl)-5-amino-4-imidazolecarboxylate + L-Aspartate <=> ADP + Orthophosphate + 1-(5'-Phosphoribosyl)-5-amino-4-(N-succinocarboxamide)-imidazole (R04591, EC 6.3.2.6). Catalysed by phosphoribosylaminoimidazole-succinocarboxamide synthase: PL78_15780.
Step 9: 1-(5'-Phosphoribosyl)-5-amino-4-(N-succinocarboxamide)-imidazole <=> 1-(5'-Phosphoribosyl)-5-amino-4-imidazolecarboxamide. 1-(5'-Phosphoribosyl)-5-amino-4-(N-succinocarboxamide)-imidazole <=> Fumarate + 1-(5'-Phosphoribosyl)-5-amino-4-imidazolecarboxamide (R04559, EC 4.3.2.2). Catalysed by adenylosuccinate lyase: PL78_03265.
Step 10: 1-(5'-Phosphoribosyl)-5-amino-4-imidazolecarboxamide <=> 1-(5'-Phosphoribosyl)-5-formamido-4-imidazolecarboxamide. 10-Formyltetrahydrofolate + 1-(5'-Phosphoribosyl)-5-amino-4-imidazolecarboxamide <=> Tetrahydrofolate + 1-(5'-Phosphoribosyl)-5-formamido-4-imidazolecarboxamide (R04560, EC 2.1.2.3). Catalysed by phosphoribosylaminoimidazolecarboxamide formyltransferase / IMP cyclohydrolase: purH (PL78_06790).
Step 11: 1-(5'-Phosphoribosyl)-5-formamido-4-imidazolecarboxamide <=> IMP. IMP + H2O <=> 1-(5'-Phosphoribosyl)-5-formamido-4-imidazolecarboxamide (R01127, EC 3.5.4.10). Catalysed by phosphoribosylaminoimidazolecarboxamide formyltransferase / IMP cyclohydrolase: purH.

[Reaction sequence 6]
Step 1: beta-D-Glucose 6-phosphate <=> D-Glucono-1,5-lactone 6-phosphate. beta-D-Glucose 6-phosphate + NADP+ <=> D-Glucono-1,5-lactone 6-phosphate + NADPH + H+ (R02736, EC 1.1.1.363, 1.1.1.49). Catalysed by glucose-6-phosphate 1-dehydrogenase: PL78_04490. Alternatively: beta-D-Glucose 6-phosphate + NAD+ <=> D-Glucono-1,5-lactone 6-phosphate + NADH + H+ (R10907, EC 1.1.1.363). Catalysed by glucose-6-phosphate 1-dehydrogenase: PL78_04490.
Step 2: D-Glucono-1,5-lactone 6-phosphate <=> 6-Phospho-D-gluconate. D-Glucono-1,5-lactone 6-phosphate + H2O <=> 6-Phospho-D-gluconate (R02035, EC 3.1.1.31). Catalysed by 6-phosphogluconolactonase: PL78_01655, PL78_10595.
Step 3: 6-Phospho-D-gluconate <=> D-Ribulose 5-phosphate. 6-Phospho-D-gluconate + NADP+ <=> D-Ribulose 5-phosphate + CO2 + NADPH + H+ (R01528, EC 1.1.1.44). Catalysed by 6-phosphogluconate dehydrogenase: PL78_02225. Alternatively: 6-Phospho-D-gluconate + NAD+ <=> D-Ribulose 5-phosphate + CO2 + NADH + H+ (R10221, EC 1.1.1.343). Catalysed by 6-phosphogluconate dehydrogenase: PL78_02225.
Step 4: D-Ribulose 5-phosphate <=> D-Xylulose 5-phosphate (R01529, EC 5.1.3.1). Catalysed by ribulose-phosphate 3-epimerase: PL78_11590.
Step 5: From the product of step 3: D-Ribulose 5-phosphate <=> D-Ribose 5-phosphate. D-Ribose 5-phosphate <=> D-Ribulose 5-phosphate (R01056, EC 5.3.1.6). Catalysed by ribose 5-phosphate isomerase A: PL78_09120.
Step 6: D-Ribose 5-phosphate + D-Xylulose 5-phosphate <=> Sedoheptulose 7-phosphate + D-Glyceraldehyde 3-phosphate. Sedoheptulose 7-phosphate + D-Glyceraldehyde 3-phosphate <=> D-Ribose 5-phosphate + D-Xylulose 5-phosphate (R01641, EC 2.2.1.1). Catalysed by transketolase: PL78_09365.
Step 7: Sedoheptulose 7-phosphate + D-Glyceraldehyde 3-phosphate <=> D-Erythrose 4-phosphate + D-Fructose 6-phosphate (R08575, EC 2.2.1.2). Catalysed by transaldolase: PL78_13695.
Step 8: D-Erythrose 4-phosphate + D-Xylulose 5-phosphate <=> D-Fructose 6-phosphate + D-Glyceraldehyde 3-phosphate. D-Fructose 6-phosphate + D-Glyceraldehyde 3-phosphate <=> D-Erythrose 4-phosphate + D-Xylulose 5-phosphate (R01067, EC 2.2.1.1). Catalysed by transketolase: PL78_09365.
Step 9: D-Fructose 6-phosphate <=> alpha-D-Glucose 6-phosphate. alpha-D-Glucose 6-phosphate <=> D-Fructose 6-phosphate (R13199, EC 5.3.1.9). Catalysed by glucose-6-phosphate isomerase: pgi (PL78_11035).
Step 10: alpha-D-Glucose 6-phosphate <=> beta-D-Glucose 6-phosphate (R02739, EC 5.1.3.15, 5.3.1.9). Catalysed by glucose-6-phosphate 1-epimerase: PL78_04695; glucose-6-phosphate isomerase: pgi.

[Reaction sequence 7]
Step 1: Pyruvate <=> (S)-2-Acetolactate. (S)-2-Acetolactate + CO2 <=> 2 Pyruvate (R00226, EC 2.2.1.6). Catalysed by acetolactate synthase I/II/III large subunit: PL78_04675, PL78_07610, PL78_13925; acetolactate synthase I/III small subunit: ilvH (PL78_13930); acetolactate synthase II small subunit: ilvM (PL78_07605).
Step 2: (S)-2-Acetolactate <=> 3-Hydroxy-3-methyl-2-oxobutanoic acid (R05071, EC 1.1.1.86). Catalysed by ketol-acid reductoisomerase: PL78_07580.
Step 3: 3-Hydroxy-3-methyl-2-oxobutanoic acid => (R)-2,3-Dihydroxy-3-methylbutanoate. (R)-2,3-Dihydroxy-3-methylbutanoate + NADP+ <=> 3-Hydroxy-3-methyl-2-oxobutanoic acid + NADPH + H+ (R04440, EC 1.1.1.86). Catalysed by ketol-acid reductoisomerase: PL78_07580.
Alternative to steps 2-3: (S)-2-Acetolactate => (R)-2,3-Dihydroxy-3-methylbutanoate. (R)-2,3-Dihydroxy-3-methylbutanoate + NADP+ <=> (S)-2-Acetolactate + NADPH + H+ (R04439, EC 1.1.1.86). Catalysed by ketol-acid reductoisomerase: PL78_07580.
Step 4: (R)-2,3-Dihydroxy-3-methylbutanoate <=> 3-Methyl-2-oxobutanoic acid. (R)-2,3-Dihydroxy-3-methylbutanoate <=> 3-Methyl-2-oxobutanoic acid + H2O (R04441, EC 4.2.1.9). Catalysed by dihydroxy-acid dehydratase: PL78_07595.
Step 5: 3-Methyl-2-oxobutanoic acid <=> L-Valine. L-Valine + 2-Oxoglutarate <=> 3-Methyl-2-oxobutanoic acid + L-Glutamate (R01214, EC 2.6.1.42). Catalysed by branched-chain amino acid aminotransferase: PL78_07600.
Step 6: New starting compound: 2-Oxobutanoate <=> (S)-2-Aceto-2-hydroxybutanoate. Pyruvate + 2-Oxobutanoate <=> (S)-2-Aceto-2-hydroxybutanoate + CO2 (R08648, EC 2.2.1.6). Catalysed by acetolactate synthase I/II/III large subunit: PL78_04675, PL78_07610, PL78_13925; acetolactate synthase I/III small subunit: ilvH; acetolactate synthase II small subunit: ilvM.
Step 7: (S)-2-Aceto-2-hydroxybutanoate <=> (R)-3-Hydroxy-3-methyl-2-oxopentanoate (R05069, EC 1.1.1.86). Catalysed by ketol-acid reductoisomerase: PL78_07580.
Step 8: (R)-3-Hydroxy-3-methyl-2-oxopentanoate => (R)-2,3-Dihydroxy-3-methylpentanoate. (R)-2,3-Dihydroxy-3-methylpentanoate + NADP+ <=> (R)-3-Hydroxy-3-methyl-2-oxopentanoate + NADPH + H+ (R05068, EC 1.1.1.86). Catalysed by ketol-acid reductoisomerase: PL78_07580.
Step 9: (R)-2,3-Dihydroxy-3-methylpentanoate <=> (S)-3-Methyl-2-oxopentanoic acid. (R)-2,3-Dihydroxy-3-methylpentanoate <=> (S)-3-Methyl-2-oxopentanoic acid + H2O (R05070, EC 4.2.1.9). Catalysed by dihydroxy-acid dehydratase: PL78_07595.
Step 10: (S)-3-Methyl-2-oxopentanoic acid <=> L-Isoleucine. L-Isoleucine + 2-Oxoglutarate <=> (S)-3-Methyl-2-oxopentanoic acid + L-Glutamate (R02199, EC 2.6.1.42). Catalysed by branched-chain amino acid aminotransferase: PL78_07600.

[Reaction sequence 8 (genes listed for only part of it)]
Step 1: L-Methionine <=> S-Adenosyl-L-methionine. Orthophosphate + Diphosphate + S-Adenosyl-L-methionine <=> ATP + L-Methionine + H2O (R00177, EC 2.5.1.6). Catalysed by S-adenosylmethionine synthetase: PL78_09390.
Step 2: S-Adenosyl-L-methionine <=> S-Adenosylmethioninamine. S-Adenosyl-L-methionine + H+ <=> S-Adenosylmethioninamine + CO2 (R00178, EC 4.1.1.50). Catalysed by S-adenosylmethionine decarboxylase: PL78_14155.
Step 3: S-Adenosylmethioninamine <=> 5'-Methylthioadenosine. S-Adenosylmethioninamine + Putrescine <=> 5'-Methylthioadenosine + Spermidine (R01920, EC 2.5.1.16). Catalysed by spermidine synthase: PL78_14160.
Step 4: 5'-Methylthioadenosine <=> 5-Methylthio-D-ribose. 5'-Methylthioadenosine + H2O <=> Adenine + 5-Methylthio-D-ribose (R01401, EC 3.2.2.9). Catalysed by adenosylhomocysteine nucleosidase: PL78_14310.
Step 5: 5-Methylthio-D-ribose <=> S-Methyl-5-thio-D-ribose 1-phosphate. ATP + 5-Methylthio-D-ribose <=> ADP + S-Methyl-5-thio-D-ribose 1-phosphate (R04143, EC 2.7.1.100). Catalysed by 5-methylthioribose kinase: PL78_06680.
Alternative to steps 4-5: 5'-Methylthioadenosine <=> S-Methyl-5-thio-D-ribose 1-phosphate. 5'-Methylthioadenosine + Orthophosphate <=> Adenine + S-Methyl-5-thio-D-ribose 1-phosphate (R01402, EC 2.4.2.28). Catalysed by purine-nucleoside/S-methyl-5'-thioadenosine phosphorylase / adenosine deaminase: PL78_14800.
Step 6: S-Methyl-5-thio-D-ribose 1-phosphate <=> S-Methyl-5-thio-D-ribulose 1-phosphate (R04420, EC 5.3.1.23). Catalysed by methylthioribose-1-phosphate isomerase: PL78_06685.
Step 7: S-Methyl-5-thio-D-ribulose 1-phosphate <=> 2,3-Diketo-5-methylthiopentyl-1-phosphate. S-Methyl-5-thio-D-ribulose 1-phosphate <=> 2,3-Diketo-5-methylthiopentyl-1-phosphate + H2O (R07392, EC 4.2.1.109). Catalysed by methylthioribulose-1-phosphate dehydratase: PL78_06700.
Step 8: 2,3-Diketo-5-methylthiopentyl-1-phosphate <=> 2-Hydroxy-3-keto-5-methylthiopentenyl-1-phosphate. Reaction R07393. No gene is listed for this step.
Step 9: 2-Hydroxy-3-keto-5-methylthiopentenyl-1-phosphate <=> 1,2-Dihydroxy-5-(methylthio)pent-1-en-3-one. Reaction R07394. No gene is listed for this step.
Alternative to steps 8-9: 2,3-Diketo-5-methylthiopentyl-1-phosphate <=> 1,2-Dihydroxy-5-(methylthio)pent-1-en-3-one. 2,3-Diketo-5-methylthiopentyl-1-phosphate + H2O <=> 1,2-Dihydroxy-5-(methylthio)pent-1-en-3-one + Orthophosphate (R07395, EC 3.1.3.77). Catalysed by enolase-phosphatase E1: PL78_06695.
Step 10: 1,2-Dihydroxy-5-(methylthio)pent-1-en-3-one <=> 4-Methylthio-2-oxobutanoic acid. 1,2-Dihydroxy-5-(methylthio)pent-1-en-3-one + Oxygen <=> 4-Methylthio-2-oxobutanoic acid + Formate (R07364, EC 1.13.11.54). Catalysed by 1,2-dihydroxy-3-keto-5-methylthiopentene dioxygenase: PL78_06690.
Step 11: 4-Methylthio-2-oxobutanoic acid <=> L-Methionine. 4-Methylthio-2-oxobutanoic acid + L-Glutamate <=> L-Methionine + 2-Oxoglutarate (R07396, EC 2.6.1.57). Catalysed by aromatic-amino-acid transaminase: PL78_10930.

[Reaction sequence 9]
Step 1: L-Glutamate <=> L-Glutamyl-tRNA(Glu). tRNA(Glu) + L-Glutamate + ATP <=> L-Glutamyl-tRNA(Glu) + Diphosphate + AMP (R05578, EC 6.1.1.17). Catalysed by glutamyl-tRNA synthetase: gltX (PL78_16080).
Step 2: L-Glutamyl-tRNA(Glu) <=> (S)-4-Amino-5-oxopentanoate. L-Glutamyl-tRNA(Glu) + NADPH + H+ <=> (S)-4-Amino-5-oxopentanoate + tRNA(Glu) + NADP+ (R04109, EC 1.2.1.70). Catalysed by glutamyl-tRNA reductase: hemA (PL78_04250).
Step 3: (S)-4-Amino-5-oxopentanoate <=> 5-Aminolevulinate. 5-Aminolevulinate <=> (S)-4-Amino-5-oxopentanoate (R02272, EC 5.4.3.8). Catalysed by glutamate-1-semialdehyde 2,1-aminomutase: PL78_14275.
Step 4: 5-Aminolevulinate <=> Porphobilinogen. 2 5-Aminolevulinate <=> Porphobilinogen + 2 H2O (R00036, EC 4.2.1.24). Catalysed by porphobilinogen synthase: PL78_07040.
Step 5: Porphobilinogen <=> Hydroxymethylbilane. 4 Porphobilinogen + H2O <=> Hydroxymethylbilane + 4 Ammonia (R00084, EC 2.5.1.61). Catalysed by hydroxymethylbilane synthase: hemC (PL78_07440).
Step 6: Hydroxymethylbilane <=> Uroporphyrinogen III. Hydroxymethylbilane <=> Uroporphyrinogen III + H2O (R03165, EC 4.2.1.75). Catalysed by uroporphyrinogen-III synthase: hemD (PL78_07445).
Step 7: Uroporphyrinogen III <=> Coproporphyrinogen III. Uroporphyrinogen III <=> Coproporphyrinogen III + 4 CO2 (R03197, EC 4.1.1.37). Catalysed by uroporphyrinogen decarboxylase: hemE (PL78_06825).
Step 8: Coproporphyrinogen III <=> Protoporphyrinogen IX. Coproporphyrinogen III + Oxygen <=> Protoporphyrinogen IX + 2 CO2 + 2 H2O (R03220, EC 1.3.3.3). Catalysed by coproporphyrinogen III oxidase: PL78_15915. Alternatively: Coproporphyrinogen III + 2 S-Adenosyl-L-methionine <=> Protoporphyrinogen IX + 2 CO2 + 2 L-Methionine + 2 5'-Deoxyadenosine (R06895, EC 1.3.98.3). Catalysed by oxygen-independent coproporphyrinogen III oxidase: PL78_08170.
Step 9: Protoporphyrinogen IX <=> Protoporphyrin. Protoporphyrinogen IX + 3 Quinone <=> Protoporphyrin + 3 Hydroquinone (R09489, EC 1.3.5.3). Catalysed by menaquinone-dependent protoporphyrinogen oxidase: PL78_06985.
Step 10: Protoporphyrin <=> Heme. Protoporphyrin + Fe2+ <=> Heme + 2 H+ (R00310, EC 4.98.1.1). Catalysed by protoporphyrin/coproporphyrin ferrochelatase: PL78_00675.

[Reaction sequence 10]
Step 1: 5-Phospho-alpha-D-ribose 1-diphosphate <=> 1-(5-Phospho-D-ribosyl)-ATP. 1-(5-Phospho-D-ribosyl)-ATP + Diphosphate <=> ATP + 5-Phospho-alpha-D-ribose 1-diphosphate (R01071, EC 2.4.2.17). Catalysed by ATP phosphoribosyltransferase: hisG (PL78_02265).
Step 2: 1-(5-Phospho-D-ribosyl)-ATP <=> Phosphoribosyl-AMP. 1-(5-Phospho-D-ribosyl)-ATP + H2O <=> Phosphoribosyl-AMP + Diphosphate (R04035, EC 3.6.1.31). Catalysed by phosphoribosyl-AMP cyclohydrolase / phosphoribosyl-ATP pyrophosphohydrolase: PL78_02230.
Step 3: Phosphoribosyl-AMP <=> 5-(5-Phospho-D-ribosylaminoformimino)-1-(5-phosphoribosyl)-imidazole-4-carboxamide. Phosphoribosyl-AMP + H2O <=> 5-(5-Phospho-D-ribosylaminoformimino)-1-(5-phosphoribosyl)-imidazole-4-carboxamide (R04037, EC 3.5.4.19). Catalysed by phosphoribosyl-AMP cyclohydrolase / phosphoribosyl-ATP pyrophosphohydrolase: PL78_02230.
Step 4: 5-(5-Phospho-D-ribosylaminoformimino)-1-(5-phosphoribosyl)-imidazole-4-carboxamide <=> N-(5'-Phospho-D-1'-ribulosylformimino)-5-amino-1-(5''-phospho-D-ribosyl)-4-imidazolecarboxamide (R04640, EC 5.3.1.16). Catalysed by phosphoribosylformimino-5-aminoimidazole carboxamide ribotide isomerase: PL78_02240.
Step 5: N-(5'-Phospho-D-1'-ribulosylformimino)-5-amino-1-(5''-phospho-D-ribosyl)-4-imidazolecarboxamide <=> D-erythro-1-(Imidazol-4-yl)glycerol 3-phosphate. N-(5'-Phospho-D-1'-ribulosylformimino)-5-amino-1-(5''-phospho-D-ribosyl)-4-imidazolecarboxamide + L-Glutamine <=> D-erythro-1-(Imidazol-4-yl)glycerol 3-phosphate + 1-(5'-Phosphoribosyl)-5-amino-4-imidazolecarboxamide + L-Glutamate (R04558, EC 4.3.2.10). Catalysed by imidazole glycerol-phosphate synthase subunit HisF: PL78_02235; imidazole glycerol-phosphate synthase subunit HisH: hisH (PL78_02245).
Step 6: D-erythro-1-(Imidazol-4-yl)glycerol 3-phosphate <=> 3-(Imidazol-4-yl)-2-oxopropyl phosphate. D-erythro-1-(Imidazol-4-yl)glycerol 3-phosphate <=> 3-(Imidazol-4-yl)-2-oxopropyl phosphate + H2O (R03457, EC 4.2.1.19). Catalysed by imidazoleglycerol-phosphate dehydratase / histidinol-phosphatase: PL78_02250.
Step 7: 3-(Imidazol-4-yl)-2-oxopropyl phosphate <=> L-Histidinol phosphate. L-Histidinol phosphate + 2-Oxoglutarate <=> 3-(Imidazol-4-yl)-2-oxopropyl phosphate + L-Glutamate (R03243, EC 2.6.1.9). Catalysed by histidinol-phosphate aminotransferase: PL78_02255.
Step 8: L-Histidinol phosphate <=> L-Histidinol. L-Histidinol phosphate + H2O <=> L-Histidinol + Orthophosphate (R03013, EC 3.1.3.15). Catalysed by imidazoleglycerol-phosphate dehydratase / histidinol-phosphatase: PL78_02250.
Step 9: L-Histidinol <=> L-Histidinal. L-Histidinol + NAD+ <=> L-Histidinal + NADH + H+ (R03012, EC 1.1.1.23). Catalysed by histidinol dehydrogenase: hisD (PL78_02260).
Step 10: L-Histidinal <=> L-Histidine. L-Histidinal + H2O + NAD+ <=> L-Histidine + NADH + H+ (R01163, EC 1.1.1.23). Catalysed by histidinol dehydrogenase: hisD.

[Reaction sequence 11]
Step 1: UDP-N-acetyl-alpha-D-glucosamine <=> UDP-3-O-(3-hydroxytetradecanoyl)-N-acetylglucosamine. (3R)-3-Hydroxytetradecanoyl-[acyl-carrier protein] + UDP-N-acetyl-alpha-D-glucosamine <=> Acyl-carrier protein + UDP-3-O-(3-hydroxytetradecanoyl)-N-acetylglucosamine (R04567, EC 2.3.1.129). Catalysed by UDP-N-acetylglucosamine acyltransferase: PL78_08590.
Step 2: UDP-3-O-(3-hydroxytetradecanoyl)-N-acetylglucosamine <=> UDP-3-O-(3-hydroxytetradecanoyl)-D-glucosamine. UDP-3-O-(3-hydroxytetradecanoyl)-N-acetylglucosamine + H2O <=> UDP-3-O-(3-hydroxytetradecanoyl)-D-glucosamine + Acetate (R04587, EC 3.5.1.108). Catalysed by UDP-3-O-[3-hydroxymyristoyl] N-acetylglucosamine deacetylase: lpxC (PL78_14020).
Step 3: UDP-3-O-(3-hydroxytetradecanoyl)-D-glucosamine <=> UDP-2,3-bis(3-hydroxytetradecanoyl)glucosamine. UDP-3-O-(3-hydroxytetradecanoyl)-D-glucosamine + (3R)-3-Hydroxytetradecanoyl-[acyl-carrier protein] <=> UDP-2,3-bis(3-hydroxytetradecanoyl)glucosamine + Acyl-carrier protein (R04550, EC 2.3.1.191). Catalysed by UDP-3-O-[3-hydroxymyristoyl] glucosamine N-acyltransferase: lpxD (PL78_08600).
Step 4: UDP-2,3-bis(3-hydroxytetradecanoyl)glucosamine <=> Lipid X. UDP-2,3-bis(3-hydroxytetradecanoyl)glucosamine + H2O <=> UMP + Lipid X (R04549, EC 3.6.1.54). Catalysed by UDP-2,3-diacylglucosamine hydrolase: PL78_00850.
Step 5: UDP-2,3-bis(3-hydroxytetradecanoyl)glucosamine + Lipid X <=> Lipid A disaccharide. UDP-2,3-bis(3-hydroxytetradecanoyl)glucosamine + Lipid X <=> UDP + Lipid A disaccharide (R04606, EC 2.4.1.182). Catalysed by lipid-A-disaccharide synthase: lpxB (PL78_08585).
Step 6: Lipid A disaccharide <=> 2,3,2'3'-Tetrakis(3-hydroxytetradecanoyl)-D-glucosaminyl-1,6-beta-D-glucosamine 1,4'-bisphosphate. ATP + Lipid A disaccharide <=> ADP + 2,3,2'3'-Tetrakis(3-hydroxytetradecanoyl)-D-glucosaminyl-1,6-beta-D-glucosamine 1,4'-bisphosphate (R04657, EC 2.7.1.130). Catalysed by tetraacyldisaccharide 4'-kinase: lpxK (PL78_02645).
Step 7: 2,3,2'3'-Tetrakis(3-hydroxytetradecanoyl)-D-glucosaminyl-1,6-beta-D-glucosamine 1,4'-bisphosphate <=> 3-Deoxy-D-manno-octulosonyl-lipid IV(A). 2,3,2'3'-Tetrakis(3-hydroxytetradecanoyl)-D-glucosaminyl-1,6-beta-D-glucosamine 1,4'-bisphosphate + CMP-3-deoxy-D-manno-octulosonate <=> 3-Deoxy-D-manno-octulosonyl-lipid IV(A) + CMP (R04658, EC 2.4.99.12). Catalysed by 3-deoxy-D-manno-octulosonic-acid transferase: PL78_07985.
Step 8: 3-Deoxy-D-manno-octulosonyl-lipid IV(A) <=> KDO2-lipid IVA. 3-Deoxy-D-manno-octulosonyl-lipid IV(A) + CMP-3-deoxy-D-manno-octulosonate <=> KDO2-lipid IVA + CMP (R05074, EC 2.4.99.13). Catalysed by 3-deoxy-D-manno-octulosonic-acid transferase: PL78_07985.
Step 9: KDO2-lipid IVA <=> Lauroyl-KDO2-lipid IV(A). Dodecanoyl-[acyl-carrier protein] + KDO2-lipid IVA <=> Lauroyl-KDO2-lipid IV(A) + Acyl-carrier protein (R05146, EC 2.3.1.241). Catalysed by Kdo2-lipid IVA lauroyltransferase/acyltransferase: PL78_02990.
Step 10: Lauroyl-KDO2-lipid IV(A) <=> KDO2-lipid A. Tetradecanoyl-[acp] + Lauroyl-KDO2-lipid IV(A) <=> KDO2-lipid A + Acyl-carrier protein (R05075, EC 2.3.1.243). Catalysed by lauroyl-Kdo2-lipid IVA myristoyltransferase: PL78_04475.

[Reaction sequence 12]
Step 1: alpha-D-Glucose <=> alpha-D-Glucose 6-phosphate. ATP + alpha-D-Glucose <=> ADP + alpha-D-Glucose 6-phosphate (R01786, EC 2.7.1.2). Catalysed by glucokinase: glk (PL78_16140).
Step 2: alpha-D-Glucose 6-phosphate <=> D-Fructose 6-phosphate. Reaction R13199 (pgi), as in step 9 of reaction sequence 6.
Step 3: D-Fructose 6-phosphate <=> D-Fructose 1,6-bisphosphate. ATP + D-Fructose 6-phosphate <=> ADP + D-Fructose 1,6-bisphosphate (R00756, EC 2.7.1.11). Catalysed by 6-phosphofructokinase 1: PL78_07890.
Step 4: D-Fructose 1,6-bisphosphate <=> Glycerone phosphate + D-Glyceraldehyde 3-phosphate (R01068, EC 4.1.2.13). Catalysed by fructose-bisphosphate aldolase, class II: PL78_09345.
Step 5: Glycerone phosphate <=> D-Glyceraldehyde 3-phosphate. D-Glyceraldehyde 3-phosphate <=> Glycerone phosphate (R01015, EC 5.3.1.1). Catalysed by triosephosphate isomerase (TIM): PL78_07880.
Step 6: D-Glyceraldehyde 3-phosphate <=> 3-Phospho-D-glyceroyl phosphate. D-Glyceraldehyde 3-phosphate + Orthophosphate + NAD+ <=> 3-Phospho-D-glyceroyl phosphate + NADH + H+ (R01061, EC 1.2.1.12). Catalysed by glyceraldehyde 3-phosphate dehydrogenase (phosphorylating): PL78_04700.
Step 7: 3-Phospho-D-glyceroyl phosphate <=> 3-Phospho-D-glycerate. ATP + 3-Phospho-D-glycerate <=> ADP + 3-Phospho-D-glyceroyl phosphate (R01512, EC 2.7.2.3). Catalysed by phosphoglycerate kinase: PL78_09350.
Step 8: 3-Phospho-D-glycerate <=> 2-Phospho-D-glycerate. 2-Phospho-D-glycerate <=> 3-Phospho-D-glycerate (R01518, EC 5.4.2.11, 5.4.2.12). Catalysed by 2,3-bisphosphoglycerate-dependent phosphoglycerate mutase: gpmA (PL78_01585); 2,3-bisphosphoglycerate-independent phosphoglycerate mutase: PL78_07945; 2,3-bisphosphoglycerate-dependent phosphoglycerate mutase: PL78_13655.
Step 9: 2-Phospho-D-glycerate <=> Phosphoenolpyruvate. 2-Phospho-D-glycerate <=> Phosphoenolpyruvate + H2O (R00658, EC 4.2.1.11). Catalysed by enolase 1/2/3: eno (PL78_14350).
Step 10: Phosphoenolpyruvate <=> Pyruvate. ATP + Pyruvate <=> ADP + Phosphoenolpyruvate (R00200, EC 2.7.1.40). Catalysed by pyruvate kinase: PL78_04480, PL78_05960.

[Reaction sequence 13]
Step 1: L-Aspartate <=> 4-Phospho-L-aspartate. ATP + L-Aspartate <=> ADP + 4-Phospho-L-aspartate (R00480, EC 2.7.2.4). Catalysed by aspartate kinase: PL78_11045; bifunctional aspartokinase / homoserine dehydrogenase 1: thrA (PL78_13675); bifunctional aspartokinase / homoserine dehydrogenase 2: metL (PL78_07785).
Step 2: 4-Phospho-L-aspartate <=> L-Aspartate 4-semialdehyde. L-Aspartate 4-semialdehyde + Orthophosphate + NADP+ <=> 4-Phospho-L-aspartate + NADPH + H+ (R02291, EC 1.2.1.11). Catalysed by aspartate-semialdehyde dehydrogenase: PL78_11815.
Step 3: L-Aspartate 4-semialdehyde <=> (2S,4S)-4-Hydroxy-2,3,4,5-tetrahydrodipicolinate. L-Aspartate 4-semialdehyde + Pyruvate <=> (2S,4S)-4-Hydroxy-2,3,4,5-tetrahydrodipicolinate + H2O (R10147, EC 4.3.3.7). Catalysed by 4-hydroxy-tetrahydrodipicolinate synthase: PL78_15770.
Step 4: (2S,4S)-4-Hydroxy-2,3,4,5-tetrahydrodipicolinate <=> 2,3,4,5-Tetrahydrodipicolinate. 2,3,4,5-Tetrahydrodipicolinate + NAD+ + H2O <=> (2S,4S)-4-Hydroxy-2,3,4,5-tetrahydrodipicolinate + NADH + H+ (R04198, EC 1.17.1.8). Catalysed by 4-hydroxy-tetrahydrodipicolinate reductase: PL78_13770. Alternatively: 2,3,4,5-Tetrahydrodipicolinate + NADP+ + H2O <=> (2S,4S)-4-Hydroxy-2,3,4,5-tetrahydrodipicolinate + NADPH + H+ (R04199, EC 1.17.1.8). Catalysed by 4-hydroxy-tetrahydrodipicolinate reductase: PL78_13770.
Step 5: 2,3,4,5-Tetrahydrodipicolinate <=> N-Succinyl-2-L-amino-6-oxoheptanedioate. Succinyl-CoA + 2,3,4,5-Tetrahydrodipicolinate + H2O <=> CoA + N-Succinyl-2-L-amino-6-oxoheptanedioate (R04365, EC 2.3.1.117). Catalysed by 2,3,4,5-tetrahydropyridine-2,6-dicarboxylate N-succinyltransferase: dapD (PL78_08665).
Step 6: N-Succinyl-2-L-amino-6-oxoheptanedioate <=> N-Succinyl-LL-2,6-diaminoheptanedioate. N-Succinyl-LL-2,6-diaminoheptanedioate + 2-Oxoglutarate <=> N-Succinyl-2-L-amino-6-oxoheptanedioate + L-Glutamate (R04475, EC 2.6.1.17). Catalysed by acetylornithine/N-succinyldiaminopimelate aminotransferase: argD (PL78_11495).
Step 7: N-Succinyl-LL-2,6-diaminoheptanedioate <=> LL-2,6-Diaminoheptanedioate. N-Succinyl-LL-2,6-diaminoheptanedioate + H2O <=> Succinate + LL-2,6-Diaminoheptanedioate (R02734, EC 3.5.1.18). Catalysed by succinyl-diaminopimelate desuccinylase: PL78_15815.
Step 8: LL-2,6-Diaminoheptanedioate <=> meso-2,6-Diaminoheptanedioate (R02735, EC 5.1.1.7). Catalysed by diaminopimelate epimerase: dapF (PL78_07420).
Step 9: meso-2,6-Diaminoheptanedioate <=> L-Lysine. meso-2,6-Diaminoheptanedioate <=> L-Lysine + CO2 (R00451, EC 4.1.1.20). Catalysed by diaminopimelate decarboxylase: PL78_08880.

[Reaction sequence 14 (genes listed for only part of it)]
Step 1: L-Aspartate <=> 4-Phospho-L-aspartate. Reaction R00480 (PL78_11045, thrA, metL), as in step 1 of reaction sequence 13.
Step 2: 4-Phospho-L-aspartate <=> L-Aspartate 4-semialdehyde. Reaction R02291 (PL78_11815), as in step 2 of reaction sequence 13.
Step 3: L-Aspartate 4-semialdehyde <=> L-Homoserine. L-Homoserine + NAD+ <=> L-Aspartate 4-semialdehyde + NADH + H+ (R01773, EC 1.1.1.3). Catalysed by bifunctional aspartokinase / homoserine dehydrogenase 1: thrA; bifunctional aspartokinase / homoserine dehydrogenase 2: metL. Alternatively: L-Homoserine + NADP+ <=> L-Aspartate 4-semialdehyde + NADPH + H+ (R01775, EC 1.1.1.3). Catalysed by bifunctional aspartokinase / homoserine dehydrogenase 1: thrA; bifunctional aspartokinase / homoserine dehydrogenase 2: metL.
Step 4: L-Homoserine <=> O-Succinyl-L-homoserine. Succinyl-CoA + L-Homoserine <=> CoA + O-Succinyl-L-homoserine (R01777, EC 2.3.1.46). Catalysed by homoserine O-succinyltransferase/O-acetyltransferase: PL78_11090.
Step 5: O-Succinyl-L-homoserine <=> L-Cystathionine. O-Succinyl-L-homoserine + L-Cysteine <=> L-Cystathionine + Succinate (R03260, EC 2.5.1.48). Catalysed by cystathionine gamma-synthase: PL78_07790.
Step 6: From the product of step 3: L-Homoserine <=> O-Phospho-L-homoserine. ATP + L-Homoserine <=> ADP + O-Phospho-L-homoserine (R01771, EC 2.7.1.39). Catalysed by homoserine kinase: PL78_13680.
Step 7: O-Phospho-L-homoserine <=> L-Cystathionine. Reaction R13363. No gene is listed for this step.
Step 8: L-Cystathionine <=> L-Homocysteine. L-Cystathionine + H2O <=> L-Homocysteine + Ammonia + Pyruvate (R01286, EC 4.4.1.13). Catalysed by cysteine-S-conjugate beta-lyase: PL78_09790, PL78_11915; cysteine-S-conjugate beta-lyase: PL78_05175.
Step 9: L-Homocysteine <=> L-Methionine. 5-Methyltetrahydrofolate + L-Homocysteine <=> Tetrahydrofolate + L-Methionine (R00946, EC 2.1.1.13). Catalysed by 5-methyltetrahydrofolate--homocysteine methyltransferase: metH (PL78_11065). Alternatively: 5-Methyltetrahydropteroyltri-L-glutamate + L-Homocysteine <=> Tetrahydropteroyltri-L-glutamate + L-Methionine (R04405, EC 2.1.1.14). Catalysed by 5-methyltetrahydropteroyltriglutamate--homocysteine methyltransferase: PL78_07110.

[Reaction sequence 15]
Step 1: Malonyl-[acyl-carrier protein] <=> Malonyl-[acp] methyl ester. S-Adenosyl-L-methionine + Malonyl-[acyl-carrier protein] <=> S-Adenosyl-L-homocysteine + Malonyl-[acp] methyl ester (R09543, EC 2.1.1.197). Catalysed by malonyl-CoA O-methyltransferase: PL78_01675.
Step 2: Malonyl-[acp] methyl ester <=> 3-Ketoglutaryl-[acp] methyl ester. Malonyl-[acp] methyl ester + Malonyl-[acyl-carrier protein] <=> 3-Ketoglutaryl-[acp] methyl ester + CO2 + Acyl-carrier protein (R10115, EC 2.3.1.179, 2.3.1.41). Catalysed by 3-oxoacyl-[acyl-carrier-protein] synthase I: PL78_16425, PL78_18330; 3-oxoacyl-[acyl-carrier-protein] synthase II: PL78_02800, PL78_03120, PL78_15055, PL78_18345.
Step 3: 3-Ketoglutaryl-[acp] methyl ester <=> 3-Hydroxyglutaryl-[acp] methyl ester. 3-Ketoglutaryl-[acp] methyl ester + NADPH + H+ <=> 3-Hydroxyglutaryl-[acp] methyl ester + NADP+ (R10116, EC 1.1.1.100). Catalysed by 3-oxoacyl-[acyl-carrier protein] reductase: fabG.
Step 4: 3-Hydroxyglutaryl-[acp] methyl ester <=> Enoylglutaryl-[acp] methyl ester. 3-Hydroxyglutaryl-[acp] methyl ester <=> Enoylglutaryl-[acp] methyl ester + H2O (R10117, EC 4.2.1.59). Catalysed by 3-hydroxyacyl-[acyl-carrier-protein] dehydratase: PL78_08595.
Step 5: Enoylglutaryl-[acp] methyl ester <=> Glutaryl-[acp] methyl ester. Enoylglutaryl-[acp] methyl ester + NADPH + H+ <=> Glutaryl-[acp] methyl ester + NADP+ (R10118, EC 1.3.1.10). Catalysed by enoyl-[acyl-carrier protein] reductase I: PL78_05730.
Step 6: Glutaryl-[acp] methyl ester <=> 3-Ketopimeloyl-[acp] methyl ester. Glutaryl-[acp] methyl ester + Malonyl-[acyl-carrier protein] <=> 3-Ketopimeloyl-[acp] methyl ester + CO2 + Acyl-carrier protein (R10119, EC 2.3.1.179, 2.3.1.41). Catalysed by 3-oxoacyl-[acyl-carrier-protein] synthase I: PL78_16425, PL78_18330; 3-oxoacyl-[acyl-carrier-protein] synthase II: PL78_02800, PL78_03120, PL78_15055, PL78_18345.
Step 7: 3-Ketopimeloyl-[acp] methyl ester <=> 3-Hydroxypimeloyl-[acp] methyl ester. 3-Ketopimeloyl-[acp] methyl ester + NADPH + H+ <=> 3-Hydroxypimeloyl-[acp] methyl ester + NADP+ (R10120, EC 1.1.1.100). Catalysed by 3-oxoacyl-[acyl-carrier protein] reductase: fabG.
Step 8: 3-Hydroxypimeloyl-[acp] methyl ester <=> Enoylpimeloyl-[acp] methyl ester. 3-Hydroxypimeloyl-[acp] methyl ester <=> Enoylpimeloyl-[acp] methyl ester + H2O (R10121, EC 4.2.1.59). Catalysed by 3-hydroxyacyl-[acyl-carrier-protein] dehydratase: PL78_08595.

Name of this pathway: Metabolic pathways - Yersinia entomophaga
KEGG pathway yeg01100
